Valine, leucine and isoleucine degradation - Halomonas sp. SS10-MC5
KEGG pathway hcam00280
Organism: Halomonas sp. SS10-MC5 (Prokaryotes > Bacteria > other Gammaproteobacteria > Halomonas)
Genes are placed on KEGG's reference pathway by orthology. The organism may not use every step.
Class: Metabolism > Amino acid metabolism

Leucine degradation, leucine => acetoacetate + acetyl-CoA (module M00036, complete in this genome)
1) L-Leucine <=> 4-Methyl-2-oxopentanoate. L-Leucine + 2-Oxoglutarate <=> 4-Methyl-2-oxopentanoate + L-Glutamate (R01090, EC 2.6.1.42). Catalysed by branched-chain amino acid aminotransferase: I4484_09395, I4484_17905.
2) 4-Methyl-2-oxopentanoate + Enzyme N6-(lipoyl)lysine => [Dihydrolipoyllysine-residue (2-methylpropanoyl)transferase] S-(3-methylbutanoyl)dihydrolipoyllysine. 4-Methyl-2-oxopentanoate + Thiamin diphosphate <=> 3-Methyl-1-hydroxybutyl-ThPP + CO2 (R07601, EC 1.2.4.4). Catalysed by 2-oxoisovalerate dehydrogenase E1 component subunit alpha: I4484_10500; 2-oxoisovalerate dehydrogenase E1 component subunit beta: I4484_10505. Then: 3-Methyl-1-hydroxybutyl-ThPP + Enzyme N6-(lipoyl)lysine <=> [Dihydrolipoyllysine-residue (2-methylpropanoyl)transferase] S-(3-methylbutanoyl)dihydrolipoyllysine + Thiamin diphosphate (R07602, EC 1.2.4.4). Catalysed by 2-oxoisovalerate dehydrogenase E1 component subunit alpha: I4484_10500; 2-oxoisovalerate dehydrogenase E1 component subunit beta: I4484_10505.
3) [Dihydrolipoyllysine-residue (2-methylpropanoyl)transferase] S-(3-methylbutanoyl)dihydrolipoyllysine => 3-Methylbutanoyl-CoA + Enzyme N6-(dihydrolipoyl)lysine. 3-Methylbutanoyl-CoA + Enzyme N6-(dihydrolipoyl)lysine <=> CoA + [Dihydrolipoyllysine-residue (2-methylpropanoyl)transferase] S-(3-methylbutanoyl)dihydrolipoyllysine (R04097, EC 2.3.1.168). Catalysed by 2-oxoisovalerate dehydrogenase E2 component (dihydrolipoyl transacylase): I4484_10510.
4) Enzyme N6-(dihydrolipoyl)lysine => Enzyme N6-(lipoyl)lysine. Enzyme N6-(dihydrolipoyl)lysine + NAD+ <=> Enzyme N6-(lipoyl)lysine + NADH + H+ (R07618, EC 1.8.1.4). Catalysed by dihydrolipoyl dehydrogenase: lpdA (I4484_07080), I4484_17165, I4484_03400.
5) From the product of step 3: 3-Methylbutanoyl-CoA => 3-Methylcrotonyl-CoA. 3-Methylbutanoyl-CoA + FAD <=> 3-Methylcrotonyl-CoA + FADH2 (R04095, EC 1.3.8.4, 1.3.8.7). Catalysed by acyl-CoA dehydrogenase: I4484_15200; isovaleryl-CoA dehydrogenase: I4484_09130.
6) 3-Methylcrotonyl-CoA => 3-Methylglutaconyl-CoA. ATP + 3-Methylcrotonyl-CoA + HCO3- <=> ADP + Orthophosphate + 3-Methylglutaconyl-CoA (R04138, EC 6.4.1.4). Catalysed by 3-methylcrotonyl-CoA carboxylase alpha subunit: I4484_09115; 3-methylcrotonyl-CoA carboxylase beta subunit: I4484_09125.
7) 3-Methylglutaconyl-CoA <=> (S)-3-Hydroxy-3-methylglutaryl-CoA. (S)-3-Hydroxy-3-methylglutaryl-CoA <=> 3-Methylglutaconyl-CoA + H2O (R02085, EC 4.2.1.18). Catalysed by methylglutaconyl-CoA hydratase: I4484_09120.
8) (S)-3-Hydroxy-3-methylglutaryl-CoA => Acetoacetate. (S)-3-Hydroxy-3-methylglutaryl-CoA <=> Acetyl-CoA + Acetoacetate (R01360, EC 4.1.3.4). Catalysed by hydroxymethylglutaryl-CoA lyase: I4484_07650, I4484_09110, I4484_01800.

Further reactions
  (R)-Methylmalonyl-CoA <=> Succinyl-CoA (R00833, EC 5.4.99.2). Catalysed by methylmalonyl-CoA mutase, N-terminal domain: I4484_07530; methylmalonyl-CoA mutase, C-terminal domain: I4484_07525.
  L-Leucine <=> 4-Methyl-2-oxopentanoate. L-Leucine + H2O + NAD+ <=> 4-Methyl-2-oxopentanoate + Ammonia + NADH + H+ (R01088, EC 1.4.1.9). Catalysed by leucine dehydrogenase: I4484_11120.
  3-Methyl-2-oxobutanoic acid + Thiamin diphosphate => 2-Methyl-1-hydroxypropyl-ThPP. 3-Methyl-2-oxobutanoic acid + Thiamin diphosphate <=> 2-Methyl-1-hydroxypropyl-ThPP + CO2 (R07599, EC 1.2.4.4). Catalysed by 2-oxoisovalerate dehydrogenase E1 component subunit alpha: I4484_10500; 2-oxoisovalerate dehydrogenase E1 component subunit beta: I4484_10505.
  2-Methyl-1-hydroxypropyl-ThPP + Enzyme N6-(lipoyl)lysine <=> [Dihydrolipoyllysine-residue (2-methylpropanoyl)transferase] S-(2-methylpropanoyl)dihydrolipoyllysine + Thiamin diphosphate (R07600, EC 1.2.4.4). Catalysed by 2-oxoisovalerate dehydrogenase E1 component subunit alpha: I4484_10500; 2-oxoisovalerate dehydrogenase E1 component subunit beta: I4484_10505.
  (S)-3-Methyl-2-oxopentanoic acid + Thiamin diphosphate => 2-Methyl-1-hydroxybutyl-ThPP. (S)-3-Methyl-2-oxopentanoic acid + Thiamin diphosphate <=> 2-Methyl-1-hydroxybutyl-ThPP + CO2 (R07603, EC 1.2.4.4). Catalysed by 2-oxoisovalerate dehydrogenase E1 component subunit alpha: I4484_10500; 2-oxoisovalerate dehydrogenase E1 component subunit beta: I4484_10505.
  Enzyme N6-(lipoyl)lysine + 2-Methyl-1-hydroxybutyl-ThPP => [Dihydrolipoyllysine-residue (2-methylpropanoyl)transferase] S-(2-methylbutanoyl)dihydrolipoyllysine + Thiamin diphosphate. 2-Methyl-1-hydroxybutyl-ThPP + Enzyme N6-(lipoyl)lysine <=> [Dihydrolipoyllysine-residue (2-methylpropanoyl)transferase] S-(2-methylbutanoyl)dihydrolipoyllysine + Thiamin diphosphate (R07604, EC 1.2.4.4). Catalysed by 2-oxoisovalerate dehydrogenase E1 component subunit alpha: I4484_10500; 2-oxoisovalerate dehydrogenase E1 component subunit beta: I4484_10505.
  [Dihydrolipoyllysine-residue (2-methylpropanoyl)transferase] S-(2-methylbutanoyl)dihydrolipoyllysine => (S)-2-Methylbutanoyl-CoA + Enzyme N6-(dihydrolipoyl)lysine. (S)-2-Methylbutanoyl-CoA + Enzyme N6-(dihydrolipoyl)lysine <=> CoA + [Dihydrolipoyllysine-residue (2-methylpropanoyl)transferase] S-(2-methylbutanoyl)dihydrolipoyllysine (R03174, EC 2.3.1.168). Catalysed by 2-oxoisovalerate dehydrogenase E2 component (dihydrolipoyl transacylase): I4484_10510.
  (S)-2-Methylbutanoyl-CoA => 2-Methylbut-2-enoyl-CoA. (S)-2-Methylbutanoyl-CoA + Acceptor <=> 2-Methylbut-2-enoyl-CoA + Reduced acceptor (R03172, EC 1.3.8.7). Catalysed by acyl-CoA dehydrogenase: I4484_15200.
  2-Methylbut-2-enoyl-CoA => (2S,3S)-3-Hydroxy-2-methylbutanoyl-CoA. (2S,3S)-3-Hydroxy-2-methylbutanoyl-CoA <=> 2-Methylbut-2-enoyl-CoA + H2O (R04204, EC 4.2.1.17). Catalysed by 3-hydroxyacyl-CoA dehydrogenase / enoyl-CoA hydratase / 3-hydroxybutyryl-CoA epimerase / enoyl-CoA isomerase: fadB (I4484_14295).
  (2S,3S)-3-Hydroxy-2-methylbutanoyl-CoA <=> 2-Methylacetoacetyl-CoA. (2S,3S)-3-Hydroxy-2-methylbutanoyl-CoA + NAD+ <=> 2-Methylacetoacetyl-CoA + NADH + H+ (R04203, EC 1.1.1.35). Catalysed by 3-hydroxyacyl-CoA dehydrogenase / enoyl-CoA hydratase / 3-hydroxybutyryl-CoA epimerase / enoyl-CoA isomerase: fadB.
  2-Methylacetoacetyl-CoA => Propanoyl-CoA + Acetyl-CoA. Propanoyl-CoA + Acetyl-CoA <=> CoA + 2-Methylacetoacetyl-CoA (R00927, EC 2.3.1.16). Catalysed by acetyl-CoA acyltransferase: I4484_07875, fadA (I4484_14290).
  Acetyl-CoA <=> Acetoacetyl-CoA. 2 Acetyl-CoA <=> CoA + Acetoacetyl-CoA (R00238, EC 2.3.1.16, 2.3.1.9). Catalysed by acetyl-CoA C-acetyltransferase: I4484_08045, I4484_18935, I4484_19585; acetyl-CoA acyltransferase: I4484_07875, fadA.
  [Dihydrolipoyllysine-residue (2-methylpropanoyl)transferase] S-(2-methylpropanoyl)dihydrolipoyllysine => 2-Methylpropanoyl-CoA + Enzyme N6-(dihydrolipoyl)lysine. 2-Methylpropanoyl-CoA + Enzyme N6-(dihydrolipoyl)lysine <=> CoA + [Dihydrolipoyllysine-residue (2-methylpropanoyl)transferase] S-(2-methylpropanoyl)dihydrolipoyllysine (R02662, EC 2.3.1.168). Catalysed by 2-oxoisovalerate dehydrogenase E2 component (dihydrolipoyl transacylase): I4484_10510.
  2-Methylpropanoyl-CoA => 2-Methylprop-2-enoyl-CoA. 2-Methylpropanoyl-CoA + Acceptor <=> 2-Methylprop-2-enoyl-CoA + Reduced acceptor (R02661, EC 1.3.8.7). Catalysed by acyl-CoA dehydrogenase: I4484_15200.
  2-Methylprop-2-enoyl-CoA => (S)-3-Hydroxyisobutyryl-CoA. 2-Methylprop-2-enoyl-CoA + H2O <=> (S)-3-Hydroxyisobutyryl-CoA (R04224, EC 4.2.1.17). Catalysed by 3-hydroxyacyl-CoA dehydrogenase / enoyl-CoA hydratase / 3-hydroxybutyryl-CoA epimerase / enoyl-CoA isomerase: fadB.
  (S)-3-Hydroxyisobutyrate <=> (S)-Methylmalonate semialdehyde. (S)-3-Hydroxyisobutyrate + NAD+ <=> (S)-Methylmalonate semialdehyde + NADH + H+ (R05066, EC 1.1.1.31). Catalysed by 3-hydroxyisobutyrate dehydrogenase: mmsB (I4484_09930).
  (S)-Methylmalonate semialdehyde => Methylmalonate. (S)-Methylmalonate semialdehyde + NAD+ + H2O <=> Methylmalonate + NADH + H+ (R03869, EC 1.2.1.3). Catalysed by aldehyde dehydrogenase (NAD+): I4484_16575.
  Methylmalonate => (R)-Methylmalonyl-CoA. Methylmalonate + CoA + ATP <=> (R)-Methylmalonyl-CoA + AMP + Diphosphate (R03383, EC 6.2.1.-). Catalysed by malonyl-CoA/methylmalonyl-CoA synthetase: I4484_16985.
  3-Methylcrotonyl-CoA <=> 3-Hydroxyisovaleryl-CoA. 3-Hydroxyisovaleryl-CoA <=> 3-Methylcrotonyl-CoA + H2O (R04137, EC 4.2.1.17). Catalysed by 3-hydroxyacyl-CoA dehydrogenase / enoyl-CoA hydratase / 3-hydroxybutyryl-CoA epimerase / enoyl-CoA isomerase: fadB.
  Acetoacetate <=> Acetoacetyl-CoA. Succinyl-CoA + Acetoacetate <=> Succinate + Acetoacetyl-CoA (R00410, EC 2.8.3.5). Catalysed by 3-oxoacid CoA-transferase subunit A: I4484_11230; 3-oxoacid CoA-transferase subunit B: I4484_11225.
  L-Valine <=> 3-Methyl-2-oxobutanoic acid. L-Valine + 2-Oxoglutarate <=> 3-Methyl-2-oxobutanoic acid + L-Glutamate (R01214, EC 2.6.1.42). Catalysed by branched-chain amino acid aminotransferase: I4484_09395, I4484_17905.
  L-Valine <=> 3-Methyl-2-oxobutanoic acid. L-Valine + H2O + NAD+ <=> 3-Methyl-2-oxobutanoic acid + Ammonia + NADH + H+ (R01434, EC 1.4.1.9). Catalysed by leucine dehydrogenase: I4484_11120.
  2-Methyl-3-oxopropanoate => Propanoyl-CoA. 2-Methyl-3-oxopropanoate + CoA + NAD+ <=> Propanoyl-CoA + CO2 + NADH + H+ (R00922, EC 1.2.1.27). Catalysed by malonate-semialdehyde dehydrogenase (acetylating) / methylmalonate-semialdehyde dehydrogenase: I4484_05545, I4484_09870, I4484_16920.
  L-Isoleucine <=> (S)-3-Methyl-2-oxopentanoic acid. L-Isoleucine + 2-Oxoglutarate <=> (S)-3-Methyl-2-oxopentanoic acid + L-Glutamate (R02199, EC 2.6.1.42). Catalysed by branched-chain amino acid aminotransferase: I4484_09395, I4484_17905.
  L-3-Aminoisobutanoate <=> (S)-Methylmalonate semialdehyde. L-Alanine + (S)-Methylmalonate semialdehyde <=> Pyruvate + L-3-Aminoisobutanoate (R04187, EC 2.6.1.18). Catalysed by beta-alanine--pyruvate transaminase: I4484_09875.
  L-3-Aminoisobutanoate <=> (S)-Methylmalonate semialdehyde. L-3-Aminoisobutanoate + 2-Oxoglutarate <=> (S)-Methylmalonate semialdehyde + L-Glutamate (R04188, EC 2.6.1.22). Catalysed by 4-aminobutyrate aminotransferase / (S)-3-amino-2-methylpropionate transaminase / 5-aminovalerate transaminase: gabT (I4484_07210).

Modules complete in this genome
  Leucine degradation, leucine => acetoacetate + acetyl-CoA (M00036)
